EMBL GEMs Paraprevotella xylaniphila YIT 11841: Valine, leucine, and isoleucine metabolism
Organism: Paraprevotella xylaniphila YIT 11841
15 reactions and 12 genes.
The model file names no subsystems; reactions are grouped by the subsystem or pathway that their identifiers have in BiGG, VMH, KEGG or MetaCyc, so a group may be only a fragment of its pathway.

1. Acetolactate synthase (ACLS), EC 2.2.1.6
   H+ + 2 Pyruvate → (S)-2-Acetolactate + CO2  (cytosol)
   Genes: WP_008626983.1 or (WP_008626983.1 and ilvN) or (WP_008626983.1 and E0E47_RS05430)

2. Ketol-acid reductoisomerase (2,3-dihydroxy-3-methylbutanoate) (KARA1), EC 1.1.1.86
   (R)-2,3-Dihydroxy-3-methylbutanoate + NADP+ ⇌ (S)-2-Acetolactate + H+ + NADPH  (cytosol)

3. Dihydroxy-acid dehydratase (2,3-dihydroxy-3-methylbutanoate) (DHAD1), EC 4.2.1.9
   (R)-2,3-Dihydroxy-3-methylbutanoate → 3-Methyl-2-oxobutanoate + H2O  (cytosol)
   Genes: WP_040602802.1

4. 2-isopropylmalate synthase (IPPS), EC 2.3.3.13
   3-Methyl-2-oxobutanoate + Acetyl-CoA + H2O → 3-Carboxy-3-hydroxy-4-methylpentanoate + CoA + H+  (cytosol)
   Genes: WP_008623078.1 or WP_008626931.1

5. 2-isopropylmalate hydratase (IPPMIb), EC 4.2.1.33
   2-Isopropylmaleate + H2O ⇌ 3-Carboxy-3-hydroxy-4-methylpentanoate  (cytosol)
   Genes: WP_008626933.1 or (leuD and WP_008626933.1)

6. Valine transaminase (VALTA), EC 2.6.1.6
   2-Oxoglutarate + L-Valine ⇌ 3-Methyl-2-oxobutanoate + L-Glutamate  (cytosol)
   Genes: E0E47_RS15465

7. Isoleucine transaminase (ILETA), EC 2.6.1.42
   2-Oxoglutarate + L-Isoleucine ⇌ (S)-3-Methyl-2-oxopentanoate + L-Glutamate  (cytosol)
   Genes: E0E47_RS15465

8. Leucine transaminase (LEUTA), EC 2.6.1.67
   2-Oxoglutarate + L-Leucine ⇌ 4-Methyl-2-oxopentanoate + L-Glutamate  (cytosol)
   Genes: E0E47_RS15465

9. 3-isopropylmalate dehydrogenase (IPMD), EC 1.1.1.85
   3-Carboxy-2-hydroxy-4-methylpentanoate + NAD+ → 3-Carboxy-4-methyl-2-oxopentanoate + H+ + NADH  (cytosol)
   Genes: WP_008626930.1

10. 2-Oxo-4-methyl-3-carboxypentanoate decarboxylation (OMCDC), EC 1.1.1.85
   3-Carboxy-4-methyl-2-oxopentanoate + H+ → 4-Methyl-2-oxopentanoate + CO2  (cytosol)
   Genes: WP_008626930.1 (can also be spontaneous)

11. 3-isopropylmalate dehydratase (IPPMIa), EC 4.2.1.33
   3-Carboxy-2-hydroxy-4-methylpentanoate ⇌ 2-Isopropylmaleate + H2O  (cytosol)
   Genes: WP_008626933.1 or (leuD and WP_008626933.1)

12. L-threonine deaminase (THRD_L), EC 4.3.1.19
   L-Threonine → 2-Oxobutanoate + Ammonium  (cytosol)
   Genes: ilvA or WP_008625927.1

13. 2-aceto-2-hydroxybutanoate synthase (ACHBS), EC 2.2.1.6
   2-Oxobutanoate + H+ + Pyruvate → (S)-2-Aceto-2-hydroxybutanoate + CO2  (cytosol)
   Genes: (WP_008626983.1 and ilvN) or (WP_008626983.1 and E0E47_RS05430)

14. Ketol-acid reductoisomerase (2-Acetolactate) (KARA2), EC 1.1.1.86
   (S)-2-Aceto-2-hydroxybutanoate + H+ + NADPH ⇌ (R)-2,3-Dihydroxy-3-methylpentanoate + NADP+  (cytosol)

15. Dihydroxy-acid dehydratase (2,3-dihydroxy-3-methylpentanoate) (DHAD2), EC 4.2.1.9
   (R)-2,3-Dihydroxy-3-methylpentanoate → (S)-3-Methyl-2-oxopentanoate + H2O  (cytosol)
   Genes: WP_040602802.1

Genes: WP_008626983.1, ilvN, E0E47_RS05430, WP_040602802.1, E0E47_RS15465, WP_008626930.1, WP_008626933.1, leuD, WP_008623078.1, WP_008626931.1, ilvA, WP_008625927.1